One subsystem of Path2Models BMID000000140591, a genome-scale metabolic model of Liberibacter solanacearum (strain CLso-ZC1): 16 reactions and 19 genes.
The model assigns no subsystems; reactions are grouped by the KEGG pathway of their KEGG reaction, so a group may be only a fragment of its pathway. Arrows are two-way because the pipeline did not curate directions.

1. D-fructose-1,6-bisphosphate D-glyceraldehyde-3-phosphate-lyase (glycerone-phosphate-forming), EC 4.1.2.13
   D-fructofuranose 1,6-bisphosphate(4-) <-> D-glyceraldehyde 3-phosphate + glycerone phosphate  (intracellular)
   Genes: CKC_RS02005 [CKC_02060] or MetaCyc_GHHM_429_MONOMER
   KEGG R01068, R01070

2. Sedoheptulose-7-phosphate:D-glyceraldehyde-3-phosphate glycolaldehyde transferase, EC 2.2.1.1
   sedoheptulose 7-phosphate(2-) + D-glyceraldehyde 3-phosphate <-> D-xylulose 5-phosphate(2-) + D-ribose 5-phosphate  (intracellular)
   Genes: tkt [CKC_02045] or MetaCyc_GHHM_426_MONOMER
   KEGG R01641

3. ATP:D-ribose-5-phosphate diphosphotransferase, EC 2.7.6.1
   H(+) + AMP + 5-phosphoribosyl diphosphate <-> ATP + D-ribose 5-phosphate  (intracellular)
   Genes: CKC_RS01935 [CKC_01990] or MetaCyc_GHHM_414_MONOMER
   KEGG R01049

4. D-ribose-5-phosphate aldose-ketose-isomerase, EC 5.3.1.20, 5.3.1.6
   D-ribulose 5-phosphate(2-) <-> D-ribose 5-phosphate  (intracellular)
   Genes: rpiA [CKC_03220] or MetaCyc_GHHM_674_MONOMER
   KEGG R01056

5. D-Ribose 1,5-phosphomutase, EC 5.4.2.2, 5.4.2.7
   alpha-D-ribose 1-phosphate(2-) <-> D-ribose 5-phosphate  (intracellular)
   Genes: CKC_RS03480 [CKC_03620]
   KEGG R01057

6. D-Ribulose-5-phosphate 3-epimerase, EC 5.1.3.1
   D-xylulose 5-phosphate(2-) <-> D-ribulose 5-phosphate(2-)  (intracellular)
   Genes: rpe [CKC_04295] or MetaCyc_GHHM_891_MONOMER
   KEGG R01529

7. 6-phospho-D-gluconate:NADP+ 2-oxidoreductase (decarboxylating), EC 1.1.1.-, 1.1.1.44
   CO(2) + D-ribulose 5-phosphate(2-) + NADPH <-> 6-phosphonatooxy-D-gluconate + NADP(+)  (intracellular)
   Genes: gndA [CKC_00655] or MetaCyc_GHHM_136_MONOMER
   KEGG R01528

8. 6-Phospho-D-glucono-1,5-lactone lactonohydrolase, EC 3.1.1.31
   H2O + 6-O-phosphono-D-glucono-1,5-lactone <-> H(+) + 6-phosphonatooxy-D-gluconate  (intracellular)
   Genes: pgl [CKC_02750] or MetaCyc_GHHM_572_MONOMER
   KEGG R02035

9. D-glucose-6-phosphate:NADP+ 1-oxidoreductase, EC 1.1.1.49
   H(+) + 6-O-phosphono-D-glucono-1,5-lactone + NADPH <-> NADP(+) + beta-D-glucose 6-phosphate(2-)  (intracellular)
   Genes: zwf [CKC_02755] or MetaCyc_GHHM_573_MONOMER
   KEGG R00835, R02736

10. alpha-D-Glucose 6-phosphate ketol-isomerase, EC 5.1.3.15, 5.3.1.9
   alpha-D-glucose 6-phosphate(2-) <-> beta-D-glucose 6-phosphate(2-)  (intracellular)
   KEGG R02739

11. D-glyceraldehyde 3-phosphate:NADP+ oxidoreductase, EC 1.2.1.9
   H2O + NADP(+) + D-glyceraldehyde 3-phosphate <-> 2 H(+) + 3-phospho-D-glycerate + NADPH  (intracellular)
   Genes: MetaCyc_GHHM_427_MONOMER
   KEGG R01058

12. D-Fructose 6-phosphate:D-glyceraldehyde-3-phosphate glycolaldehyde transferase, EC 2.2.1.1
   D-xylulose 5-phosphate(2-) + D-erythrose 4-phosphate(2-) <-> D-glyceraldehyde 3-phosphate + beta-D-fructofuranose 6-phosphate(2-)  (intracellular)
   Genes: tkt [CKC_02045] or MetaCyc_GHHM_426_MONOMER
   KEGG R01067, R01830

13. sedoheptulose-7-phosphate:D-glyceraldehyde-3-phosphate glyceronetransferase, EC 2.2.1.2
   D-erythrose 4-phosphate(2-) + beta-D-fructofuranose 6-phosphate(2-) <-> sedoheptulose 7-phosphate(2-) + D-glyceraldehyde 3-phosphate  (intracellular)
   KEGG R01827, R08575

14. D-Fructose-1,6-bisphosphate 1-phosphohydrolase, EC 3.1.3.11
   H2O + D-fructofuranose 1,6-bisphosphate(4-) <-> beta-D-fructofuranose 6-phosphate(2-) + phosphate  (intracellular)
   KEGG R00762, R04780

15. ATP:D-fructose-6-phosphate 1-phosphotransferase, EC 2.7.1.11
   H(+) + D-fructofuranose 1,6-bisphosphate(4-) + ADP <-> ATP + beta-D-fructofuranose 6-phosphate(2-)  (intracellular)
   Genes: MetaCyc_GHHM_614_MONOMER
   KEGG R00756, R04779

16. D-Glucono-1,5-lactone lactonohydrolase, EC 3.1.1.17
   H2O + D-glucono-1,5-lactone <-> H(+) + D-gluconate  (intracellular)
   KEGG R01519

Genes: CKC_RS02005, MetaCyc_GHHM_429_MONOMER, CKC_RS01935, MetaCyc_GHHM_414_MONOMER, tkt, MetaCyc_GHHM_426_MONOMER, rpiA, MetaCyc_GHHM_674_MONOMER, rpe, MetaCyc_GHHM_891_MONOMER, gndA, MetaCyc_GHHM_136_MONOMER, pgl, MetaCyc_GHHM_572_MONOMER, zwf, MetaCyc_GHHM_573_MONOMER, CKC_RS03480, MetaCyc_GHHM_427_MONOMER, MetaCyc_GHHM_614_MONOMER

Subsystem: Pentose phosphate pathway